KBase model GCF_000025345.1: Citric Acid Cycle
Organism: Geodermatophilus obscurus DSM 43160
3 reactions and 6 genes.
The model file names no subsystems; reactions are grouped by the subsystem or pathway that their identifiers have in BiGG, VMH, KEGG or MetaCyc, so a group may be only a fragment of its pathway.

- Fumarate + 2-Demethylmenaquinol 8 <-> Succinate + 2-Demethylmenaquinone 8 in the cytosol. fumarate reductase (EC 1.3.99.1), encoded by (GOBS_RS08840 and GOBS_RS05235) or (GOBS_RS08840 and GOBS_RS05235 and GOBS_RS08835 and GOBS_RS05230).
- Fumarate + Menaquinol 8 <-> Succinate + Menaquinone 8 in the cytosol. fumarate reductase (EC 1.3.99.1), encoded by (GOBS_RS08840 and GOBS_RS05235) or (GOBS_RS08840 and GOBS_RS05235 and GOBS_RS08835 and GOBS_RS05230).
- L-Malate + Menaquinone 8 -> Oxaloacetate + Menaquinol 8 in the cytosol. Malate dehydrogenase (menaquinone 8 as acceptor) (EC 1.1.99.16), encoded by GOBS_RS11750 and GOBS_RS15925.